# Sulfur relay system - Burkholderia cenocepacia DDS 22E-1
KEGG pathway bcen04122
Organism: Burkholderia cenocepacia DDS 22E-1 (Prokaryotes > Bacteria > Betaproteobacteria > Burkholderia)
Derived from the reference map by orthology, which does not show that the pathway is active here.
Class: Genetic Information Processing > Folding, sorting and degradation

Ubiquitin and ubiquitin-like proteins (Ubls) are signalling messengers that control many cellular functions, such as cell proliferation, apoptosis, and DNA repair. It is suggested that Ub-protein modification evolved from prokaryotic sulfurtransfer systems. Molybdenum cofactor (Moco) and thiamin are sulfur-containing cofactors whose biosynthesis includes a key sulfur transfer step that uses unique sulfur carrier proteins, MoaD and ThiS. Ubiquitin, MoaD, and ThiS are all structurally related proteins whose C-termini are activated through adenylation by homologous E1-like enzymes. s2T biosynthesis may share similar chemistry with Moco and thiamin synthesis. In Saccharomyces cerevisiae, Urm1 and Uba4 function as part of a ubl protein conjugation system, though they have sequence homology to bacterial sulfur-transfer enzymes and the ability to function in sulfur transfer.

## Interactions and regulation (reference wiring, genes placed by orthology)
Key: -> activation, -| inhibition, => induced expression, =| repressed expression, --- binding, -+- dissociation, ..> indirect effect, -/- lost interaction, ... state change.
iscS -> DM39_4273 [TST]
iscS -> DM39_1327 [tusA]
moaD/cysO/DM39_5438 [moaD] --- DM39_2950 [moeB]/DM39_4550 [moeZR]
moaD/cysO/DM39_5438 [moaD] -> DM39_1812 [MOCS2B]/DM39_6959 [MOCS2B]
iscS -> DM39_2950 [moeB]/DM39_4550 [moeZR]

## Genes
iscS (DM39_2199): cysteine desulfurase IscS [K04487; EC 2.8.1.7]
iscS (DM39_4432): cysteine desulfurase IscS [K04487; EC 2.8.1.7]
iscS (DM39_3479): cysteine desulfurase IscS [K04487; EC 2.8.1.7]
DM39_4273: rhodanese-like domain protein [K01011; EC 2.8.1.1, 2.8.1.2]
DM39_1327: sulfurtransferase TusA family protein [K04085; EC 2.8.1.-]
trmU (DM39_507): tRNA (5-methylaminomethyl-2-thiouridylate)-methyltransferase [K00566; EC 2.8.1.13]
DM39_1812: moaE family protein [K03635; EC 2.8.1.12]
DM39_6959: moaE family protein [K03635; EC 2.8.1.12]
moaA (DM39_948): molybdenum cofactor biosynthesis protein A [K03639; EC 4.1.99.22]
moaA (DM39_6960): molybdenum cofactor biosynthesis protein A [K03639; EC 4.1.99.22]
moaD (DM39_1813): molybdopterin converting factor, subunit 1 [K03636]
cysO (DM39_4552): sulfur carrier protein CysO [K03636]
moaD (DM39_6958): molybdopterin converting factor, subunit 1 [K03636]
DM39_5438: thiS family protein [K03636]
DM39_2950: thiF family protein [K21029; EC 2.7.7.80]
DM39_4550: putative adenylyltransferase/sulfurtransferase MoeZ [K21147; EC 2.7.7.80, 2.7.7.-, 2.8.1.11, 2.8.1.-]
moaC (DM39_2722): molybdenum cofactor biosynthesis protein C [K03637; EC 4.6.1.17]
DM39_915: molybdenum cofactor synthesis domain protein [K03831; EC 2.7.7.75]
thiS (DM39_228): thiamine biosynthesis protein ThiS [K03154]
mec (DM39_4551): cysO-cysteine peptidase [K21140; EC 3.13.1.6]
